One subsystem of Fischerella-sp-NIES-3754 (paromita98/RECONSTRUCTION-OF-GENOME-SCALE-METABOLIC-MODEL), a genome-scale metabolic model of an organism or community that the file does not name: 7 reactions and 1 gene.

1. ATP:cob(I)yrinic acid-a,c-diamide Cobeta-adenosyltransferase, EC 2.5.1.17
   ATP + Cob(I)yrinate diamide ⇌ Triphosphate + Adenosyl cobyrinate diamide  (cytosol)

2. ATP:cobinamide Cobeta-adenosyltransferase, EC 2.5.1.17
   ATP + Cobinamide ⇌ Triphosphate + Adenosyl cobinamide  (cytosol)

3. ATP:cob(I)alamin Co-beta-adenosyltransferase, EC 2.5.1.17
   ATP + Cbl ⇌ Triphosphate + Calomide  (cytosol)

4. adenosylcobyric acid:(R)-1-aminopropan-2-yl phosphate ligase, EC 6.3.1.10
   ATP + Adenosylcobyric acid + (R)-1-Aminopropan-2-yl phosphate → Phosphate + H+ + ADP + Adenosyl cobinamide phosphate  (cytosol)
   Genes: NZ_AP017305_1_967437_968327

5. Adenosyl cobinamide phosphate guanyltransferase, EC 2.7.7.62
   GTP + Adenosyl cobinamide phosphate ⇌ PPi + Adenosylcobinamide-GDP  (cytosol)

6. adenosylcobyric acid:(R)-1-aminopropan-2-ol ligase (ADP-forming), EC 6.3.1.10
   ATP + Adenosylcobyric acid + 1-Aminopropan-2-ol → Phosphate + H+ + ADP + Adenosyl cobinamide  (cytosol)
   Genes: NZ_AP017305_1_967437_968327

7. cob(I)alamin adenosyltransferase, EC 2.5.1.17
   H2O + ATP + Cbl → PPi + Phosphate + H+ + Calomide  (cytosol)

Subsystem: adenosylcobinamideGDP salvage from cobinamide II